1307428.4 (emmamglass/PATHGENN): Thiamine metabolism
Organism: Fusobacterium nucleatum subsp. nucleatum ChDC F316
7 reactions and 8 genes.
The model file names no subsystems; reactions are grouped by the subsystem or pathway that their identifiers have in BiGG, VMH, KEGG or MetaCyc, so a group may be only a fragment of its pathway.
Identifiers like fnu:FN1759 are KEGG genes, often of other species, which seem to stand in for this genome's matching genes.

1. Hydroxymethylpyrimidine Kinase (Phosphorylating) (rxn28046_c), EC 2.7.1.49
   Toxopyrimidine + ATP <=> ADP + H+ + 4-Amino-5-phosphomethyl-2-methylpyrimidine  (cytosol)
   Genes: fnu:FN1759

2. Hydroxymethylpyrimidine Phosphokinase (rxn28109_c), EC 2.7.4.7
   4-Amino-5-phosphomethyl-2-methylpyrimidine + ATP <=> 4-Amino-2-methyl-5-diphosphomethylpyrimidine + ADP  (cytosol)
   Genes: fnu:FN1759

3. Tmp-Ppase (rxn29006_c), EC 2.5.1.3
   4-Methyl-5--2-phosphoethyl-thiazole + H+ + 4-Amino-2-methyl-5-diphosphomethylpyrimidine <=> Thiamine phosphate + PPi  (cytosol)
   Genes: fnu:FN1758 or fnu:FN1752

4. Rxnqt-4191.D (rxn33098_c), EC 3.1.3.-, 3.1.3.100, 3.1.3.2
   H2O + Thiamine phosphate => Phosphate + H+ + Thiamin  (cytosol)
   Genes: fnu:FN0679 or psuu:Psuf_007680

5. Thiamine Pyrophosphokinase (rxn32226_c), EC 2.7.6.2
   Thiamin + ATP <=> AMP + TPP + H+  (cytosol)
   Genes: fnu:FN0890

6. Thiamin Diphosphate Phosphohydrolase (rxn31790_c), EC 3.6.1.15
   H2O + TPP <=> Phosphate + H+ + Thiamine phosphate  (cytosol)
   Genes: fnu:FN0679 or psuu:Psuf_007680

7. 1-Deoxy-D-Xylulose-5-Phosphate Synthase (rxn27845_c), EC 2.2.1.7
   Pyruvate + H+ + Glyceraldehyde3-phosphate => 1-deoxy-D-xylulose5-phosphate + CO2  (cytosol)
   Genes: fnu:FN1464 or fnu:FN1208